# De Novo Triacylglycerol Biosynthesis TG(10:0/i-18:0/i-22:0) (SMP0108902, PW109945)

Organism: Bos taurus
Category: Metabolic

## Reactions and transport
1. NADH + Dihydroxyacetone phosphate + Hydrogen Ion => NAD + Glycerol 3-phosphate; enzyme: Glycerol-3-phosphate dehydrogenase [NAD(+)], cytoplasmic (GPD1)
2. Decanoyl-CoA + Glycerol 3-phosphate => Coenzyme A + LPA(10:0/0:0); enzyme: Dihydroxyacetone phosphate acyltransferase (GNPAT)
3. Transport: LPA(10:0/0:0) [Mitochondrial Outer Membrane] => LPA(10:0/0:0) [Endoplasmic Reticulum Membrane]
4. Isooctadecanoyl-CoA + LPA(10:0/0:0) => Coenzyme A + PA(10:0/i-18:0); enzyme: 1-acyl-sn-glycerol-3-phosphate acyltransferase alpha (AGPAT1)
5. Water + PA(10:0/i-18:0) => DG(10:0/i-18:0/0:0) + Phosphate; enzyme: Lipin 1 (LPIN1)
6. DG(10:0/i-18:0/0:0) + Isodocosanoyl-CoA => Coenzyme A + TG(10:0/i-18:0/i-22:0); enzyme: Diacylglycerol O-acyltransferase 1 (DGAT1)

## Linked pathways
Glycolysis via Dihydroxyacetone phosphate

## Proteins
Glycerol-3-phosphate dehydrogenase [NAD(+)], cytoplasmic (GPD1, Q5EA88); Dihydroxyacetone phosphate acyltransferase (GNPAT, A4IF87); Lipin 1 (LPIN1, E1BPE8); Diacylglycerol O-acyltransferase 1 (DGAT1, Q8MK44); 1-acyl-sn-glycerol-3-phosphate acyltransferase alpha (AGPAT1, Q95JH2)

## Metabolites
Coenzyme A; DG(10:0/i-18:0/0:0); Decanoyl-CoA; Dihydroxyacetone phosphate; Glycerol 3-phosphate; Hydrogen Ion; Isodocosanoyl-CoA; Isooctadecanoyl-CoA; LPA(10:0/0:0); NAD; NADH; PA(10:0/i-18:0); Phosphate; TG(10:0/i-18:0/i-22:0); Water

## Summary
A triglyceride (TG, triacylglycerol, TAG, or triacylglyceride) is an ester derived from glycerol and three fatty acids. Triglycerides are the main constituents of body fat in humans and other animals, as well as vegetable fat. They are also present in the blood to enable the bidirectional transference of adipose fat and blood glucose from the liver, and are a major component of human skin oils (Wikipedia). De novo biosynthesis of triglycerides is also known as the phosphatidic acid pathway, and it is mainly associated with the liver and adipose tissue. All membrane-localized enzymes are coloured dark green in the image. First, dihydroxyacetone phosphate (or glycerone phosphate) from glycolysis is used by the cytosolic enzyme glycerol-3-phosphate dehydrogenase [NAD(+)] to synthesize sn-glycerol 3-phosphate. Second, the mitochondrial outer membrane enzyme glycerol-3-phosphate acyltransferase esterifies an acyl-group to the sn-1 position of sn-glycerol 3-phosphate to form 1-acyl-sn-glycerol 3-phosphate (lysophosphatidic acid or LPA). The next three steps are localized to the endoplasmic reticulum membrane. The enzyme 1-acyl-sn-glycerol-3-phosphate acyltransferase converts LPA into phosphatidic acid (1,2-diacyl-sn-glycerol 3-phosphate) by esterifying an acyl-group to the sn-2 position of the glycerol backbone. Next, magnesium-dependent phosphatidate phosphatase catalyzes the conversion of phosphatidic acid into diacylglycerol. Last, the enzyme diacylglycerol O-acyltransferase synthesizes triacylglycerol from diacylglycerol and a fatty acyl-CoA.